# De Novo Triacylglycerol Biosynthesis TG(18:4(6Z,9Z,12Z,15Z)/20:5(5Z,8Z,11Z,14Z,17Z)/20:5(5Z,8Z,11Z,14Z,17Z)) (SMP0067379, PW068389)

Organism: Mus musculus
Category: Metabolic
Propagated by homology from PW026765

## Reactions and transport
1. NADH + Dihydroxyacetone phosphate + Hydrogen Ion => NAD + Glycerol 3-phosphate; enzyme: Glycerol-3-phosphate dehydrogenase [NAD(+)], cytoplasmic (Gpd1)
2. Glycerol 3-phosphate + Stearidonoyl-CoA => Coenzyme A + LPA(18:4(6Z,9Z,12Z,15Z)/0:0); enzyme: Glycerol-3-phosphate acyltransferase 1, mitochondrial (Gpam)
3. Transport: LPA(18:4(6Z,9Z,12Z,15Z)/0:0) [Mitochondrial Outer Membrane] => LPA(18:4(6Z,9Z,12Z,15Z)/0:0) [Endoplasmic Reticulum Membrane]
4. Eicosapentaenoyl-CoA + LPA(18:4(6Z,9Z,12Z,15Z)/0:0) => Coenzyme A + PA(18:4(6Z,9Z,12Z,15Z)/20:5(5Z,8Z,11Z,14Z,17Z)); enzyme: 1-acyl-sn-glycerol-3-phosphate acyltransferase beta (Agpat2)
5. PA(18:4(6Z,9Z,12Z,15Z)/20:5(5Z,8Z,11Z,14Z,17Z)) + Water => DG(18:4(6Z,9Z,12Z,15Z)/20:5(5Z,8Z,11Z,14Z,17Z)/0:0) + Phosphate; enzyme: Phosphatidate phosphatase LPIN1 (Lpin1)
6. Eicosapentaenoyl-CoA + DG(18:4(6Z,9Z,12Z,15Z)/20:5(5Z,8Z,11Z,14Z,17Z)/0:0) => Coenzyme A + TG(18:4(6Z,9Z,12Z,15Z)/20:5(5Z,8Z,11Z,14Z,17Z)/20:5(5Z,8Z,11Z,14Z,17Z)); enzyme: Diacylglycerol O-acyltransferase 1 (Dgat1)

## Linked pathways
Glycolysis via Dihydroxyacetone phosphate

## Proteins
Diacylglycerol O-acyltransferase 1 (Dgat1, Q9Z2A7); Glycerol-3-phosphate acyltransferase 1, mitochondrial (Gpam, Q61586); Phosphatidate phosphatase LPIN1 (Lpin1, Q91ZP3); 1-acyl-sn-glycerol-3-phosphate acyltransferase beta (Agpat2, Q8K3K7); Glycerol-3-phosphate dehydrogenase [NAD(+)], cytoplasmic (Gpd1, P13707)

## Metabolites
Coenzyme A; DG(18:4(6Z,9Z,12Z,15Z)/20:5(5Z,8Z,11Z,14Z,17Z)/0:0); Dihydroxyacetone phosphate; Eicosapentaenoyl-CoA; Glycerol 3-phosphate; Hydrogen Ion; LPA(18:4(6Z,9Z,12Z,15Z)/0:0); NAD; NADH; PA(18:4(6Z,9Z,12Z,15Z)/20:5(5Z,8Z,11Z,14Z,17Z)); Phosphate; Stearidonoyl-CoA; TG(18:4(6Z,9Z,12Z,15Z)/20:5(5Z,8Z,11Z,14Z,17Z)/20:5(5Z,8Z,11Z,14Z,17Z)); Water

## Summary
A triglyceride (TG, triacylglycerol, TAG, or triacylglyceride) is an ester derived from glycerol and three fatty acids. Triglycerides are the main constituents of body fat in humans and other animals, as well as vegetable fat. They are also present in the blood to enable the bidirectional transference of adipose fat and blood glucose from the liver, and are a major component of human skin oils (Wikipedia). De novo biosynthesis of triglycerides is also known as the phosphatidic acid pathway, and it is mainly associated with the liver and adipose tissue. All membrane-localized enzymes are coloured dark green in the image. First, dihydroxyacetone phosphate (or glycerone phosphate) from glycolysis is used by the cytosolic enzyme glycerol-3-phosphate dehydrogenase [NAD(+)] to synthesize sn-glycerol 3-phosphate. Second, the mitochondrial outer membrane enzyme glycerol-3-phosphate acyltransferase esterifies an acyl-group to the sn-1 position of sn-glycerol 3-phosphate to form 1-acyl-sn-glycerol 3-phosphate (lysophosphatidic acid or LPA). The next three steps are localized to the endoplasmic reticulum membrane. The enzyme 1-acyl-sn-glycerol-3-phosphate acyltransferase converts LPA into phosphatidic acid (1,2-diacyl-sn-glycerol 3-phosphate) by esterifying an acyl-group to the sn-2 position of the glycerol backbone. Next, magnesium-dependent phosphatidate phosphatase catalyzes the conversion of phosphatidic acid into diacylglycerol. Last, the enzyme diacylglycerol O-acyltransferase synthesizes triacylglycerol from diacylglycerol and a fatty acyl-CoA.

## References
PMID 8944226